FOLATE-SYN-GS1 in an organism or community that the file does not name
Subsystem of MJR8396C (wtscott31/megasphaera-mjr8396c-gem), a genome-scale metabolic model of an organism or community that the file does not name. It holds 10 reactions and 4 genes.

reaction | equation | compartment | EC | gene rule | PMID
10-Formyltetrahydrofolate:L-glutamate ligase (ADP-forming) | ATP + L-Glutamate + 10-Formyltetrahydrofolate → Phosphate + H+ + ADP + 10-Formyl-THF-L-glutamate | cytosol | 6.3.2.12 | KQ958155_1_6 | -
2-amino-4-hydroxy-6-hydroxymethyl-7,8-dihydropteridine:4-aminobenzoate 2-amino-4-hydroxydihydropteridine-6-methenyltransferase | ABEE + 6-hydroxymethyl dihydropterin → H2O + Dihydropteroate | cytosol | 2.5.1.15 | KQ958143_1_27 | -
7,8-dihydropteroate:L-glutamate ligase (ADP-forming) | ATP + L-Glutamate + Dihydropteroate → Phosphate + H+ + ADP + Dihydrofolate | cytosol | 6.3.2.12 | KQ958155_1_6 | -
5,6,7,8-Tetrahydrofolate:NAD+ oxidoreductase | NAD + Tetrahydrofolate ⇌ H+ + NADH + Dihydrofolate | cytosol | 1.5.1.3 | KQ958143_1_48 or KQ958143_1_78 | -
5,6,7,8-Tetrahydrofolate:NADP+ oxidoreductase | NADP + Tetrahydrofolate ⇌ H+ + NADPH + Dihydrofolate | cytosol | 1.5.1.3 | KQ958143_1_48 or KQ958143_1_78 | -
Dihydrofolate:NAD+ oxidoreductase | NAD + Dihydrofolate ⇌ H+ + NADH + Folate | cytosol | 1.5.1.3 | KQ958143_1_48 or KQ958143_1_78 | -
Dihydrofolate:NADP+ oxidoreductase | H+ + NADPH + Folate → NADP + Dihydrofolate | cytosol | 1.5.1.3 | KQ958143_1_48 or KQ958143_1_78 | -
5,6,7,8-tetrahydrofolate:NADP+ oxidoreductase | 2 H+ + 2 NADPH + Folate → 2 NADP + Tetrahydrofolate | cytosol | 1.5.1.3 | KQ958143_1_48 or KQ958143_1_78 | -
5,6,7,8-Tetrahydrofolate:NAD+ oxidoreductase | 2 H+ + 2 NADH + Folate → 2 NAD + Tetrahydrofolate | cytosol | 1.5.1.3 | KQ958143_1_48 or KQ958143_1_78 | -
2-amino-4-hydroxy-6-hydroxymethyl-7,8-dihydropteridine-diphosphate:4-aminobenzoate 2-amino-4-hydroxydihydropteridine-6-methenyltransferase | ABEE + 2-Amino-4-hydroxy-6-hydroxymethyl-7-8-dihydropteridinediphosphate → PPi + H+ + Dihydropteroate | cytosol | 2.5.1.15 | KQ958143_1_27 | -

Genes: KQ958143_1_48, KQ958143_1_78, KQ958155_1_6, KQ958143_1_27